One subsystem of AGORA2 Enterococcus faecalis B4674, a genome-scale metabolic model of Enterococcus faecalis B4674, version 2.01: 17 reactions and 23 genes.

1. acetaldehyde dehydrogenase (acetylating), EC 1.2.1.10
   Acetaldehyde + CoA + NAD+ <-> Acetyl-CoA + H+ + NADH  (cytosol)
   Genes: SQQ_RS07765 or SQQ_RS11355

2. Acetyl-CoA:carbon-dioxide ligase (ADP-forming), EC 6.4.1.2
   Acetyl-CoA + Carboxybiotin-carboxyl-carrier protein -> Holocarboxylase (biotin covalent bound to Lys residue of apoC) + Malonyl-CoA  (cytosol)
   Genes: SQQ_RS16875 and SQQ_RS16870

3. Pyruvate-flavodoxin oxidoreductase (EC 1.2.7.-), EC 1.2.7.1
   Acetyl-CoA + CO2 + Reduced ferredoxin <-> CoA + Oxidized ferredoxin + H+ + Pyruvate  (cytosol)
   Genes: SQQ_RS13905 or SQQ_RS15390

4. pyruvate formate lyase, EC 2.3.1.54
   CoA + Pyruvate -> Acetyl-CoA + Formate  (cytosol)
   Genes: SQQ_RS11300 or SQQ_RS11295

5. phosphotransacetylase, EC 2.3.1.8
   Acetyl-CoA + phosphate <-> Acetyl phosphate + CoA  (cytosol)
   Genes: SQQ_RS08010

6. acetate kinase, EC 2.7.2.1
   Acetate + ATP <-> Acetyl phosphate + ADP  (cytosol)
   Genes: SQQ_RS13030

7. alcohol dehydrogenase (glycerol), EC 1.1.1.1
   D-Glyceraldehyde + H+ + NADH <-> Glycerol + NAD+  (cytosol)
   Genes: SQQ_RS12295 or SQQ_RS11400 or SQQ_RS07765

8. alcohol dehydrogenase (butanol), EC 1.1.1.-
   butanol + NAD+ <-> Butanal + H+ + NADH  (cytosol)
   Genes: SQQ_RS20075 and unknown gene

9. Dihydroxyacetone phosphotransferase, EC 2.7.1.121
   glycerone + Phosphoenolpyruvate -> Dihydroxyacetone phosphate + Pyruvate  (cytosol)
   Genes: SQQ_RS10085 or SQQ_RS10085 or SQQ_RS10095 or SQQ_RS10090

10. Methylglyoxal Synthase, EC 4.2.3.3
   Dihydroxyacetone phosphate -> methylglyoxal + phosphate  (cytosol)
   Genes: SQQ_RS07960

11. Lactoylglutathione Lyase, EC 4.4.1.5
   Reduced glutathione + methylglyoxal -> (R)-S-lactoylglutathionate(1-)  (cytosol)
   Genes: SQQ_RS09010

12. Hydroxyacylglutathione Hydrolase, EC 3.1.2.6
   H2O + (R)-S-lactoylglutathionate(1-) -> Reduced glutathione + H+ + D-lactate  (cytosol)
   Genes: SQQ_RS14950

13. Lactaldehyde Dehydrogenase, EC 1.2.1.22
   H2O + (S)-lactaldehyde + NAD+ -> 2 H+ + L-lactate + NADH  (cytosol)
   Genes: SQQ_RS20355

14. L-Lactate dehydrogenase, irreversible
   2 Ferricytochrome c + L-lactate -> 2 Ferrocytochrome C + 2 H+ + Pyruvate  (cytosol)
   Genes: SQQ_RS20360 or SQQ_RS06550

15. L-Lactate dehydrogenase (ubiquinone), EC 1.1.2.3
   L-lactate + Ubiquinone-8 -> Pyruvate + Ubiquinol-8  (cytosol)
   Genes: SQQ_RS20360 or SQQ_RS06550

16. L-Lactate dehydrogenase (menaquinone), EC 1.1.2.3
   L-lactate + Menaquinone 8 -> Menaquinol 8 + Pyruvate  (cytosol)
   Genes: SQQ_RS06550 or SQQ_RS20360

17. Malic Enzyme (NADP), EC 1.1.1.40
   L-malate + NADP+ -> CO2 + NADPH + Pyruvate  (cytosol)
   Genes: SQQ_RS09335

Subsystem: Pyruvate metabolism